SRR9220518.asm1 (Gibbons-Lab/2021_microbiome_course_data): Nucleotide Metabolism
Organism: an organism or community that the file does not name
15 reactions and 13 genes.
The model file names no subsystems; reactions are grouped by the subsystem or pathway that their identifiers have in BiGG, VMH, KEGG or MetaCyc, so a group may be only a fragment of its pathway.

1. Adenylate kinase (Inorganic triphosphate) (ADK2), EC 2.7.4.3
   AMP + Inorganic triphosphate <-> ADP + Diphosphate  (cytosol)
   Genes: k141_35_193
   MetaNetX MNXR95451

2. Adenylate kinase (Inorganic triphosphate) (ADK2_1)
   AMP + Inorganic triphosphate <-> ADP + Diphosphate  (cytosol)
   Genes: k141_35_193

3. NCAIR synthetase and NCAIR mutase (AIRC4)
   5-amino-1-(5-phospho-D-ribosyl)imidazole + ATP + Bicarbonate -> 5-amino-1-(5-phospho-D-ribosyl)imidazole-4-carboxylate + ADP + H+ + Phosphate  (cytosol)
   Genes: k141_30_51 and k141_30_52

4. Aspartate carbamoyltransferase (ASPCT_2)
   L-Aspartate + Carbamoyl phosphate -> N-Carbamoyl-L-aspartate + H+ + Phosphate  (cytosol)
   Genes: k141_30_331

5. ATP pyridoxal 5'-phosphotransferase (ATPX5P)
   ATP + Pyridoxamine -> ADP + Pyridoxamine 5'-phosphate + H+  (cytosol)
   Genes: k141_15_31

6. DTTP cytidine 5'-phosphotransferase (CDDTPP)
   Cytidine + DTTP <-> CMP + DTDP + H+  (cytosol)

7. NAD kinase dTTP (NADKd)
   DTTP + NAD+ <-> DTDP + NADP+ + H+  (cytosol)
   Genes: k141_24_131

8. CTP synthase  NH3 (CTPS1), EC 6.3.4.2
   ATP + Ammonium + UTP -> ADP + CTP + 2 H+ + Phosphate  (cytosol)
   Genes: k141_30_274
   Rhea 16597, 16598; KEGG R00571; MetaNetX MNXR96944

9. Dihydoorotic acid dehydrogenase NAD (DHORD6)
   (S)-Dihydroorotate + NAD+ -> H+ + NADH + Orotate  (cytosol)
   Genes: k141_30_336

10. Deoxyribokinase (DRBK_1)
   ATP + Deoxyribose -> 2-Deoxy-D-ribose 5-phosphate + ADP + H+  (cytosol)
   Genes: k141_33_31

11. Glutamyl-tRNA synthetase (GLUTRS_3)
   ATP + L-Glutamate + TRNA (Glu) -> AMP + L-Glutamyl-tRNA(Glu) + Diphosphate  (cytosol)
   Genes: k141_35_22

12. 5-Methylcytosine aminohydrolase (MCSNAH), EC 3.5.4.1
   5-Methylcytosine + H2O + H+ -> Ammonium + Thymine  (cytosol)
   Genes: k141_26_11 or k141_30_119
   Rhea 30759, 30760; KEGG R01411; MetaNetX MNXR101425

13. Purine-nucleoside phosphorylase (Deoxyguanosine) (PUNP4_1)
   Deoxyguanosine + Phosphate <-> 2-Deoxy-D-ribose 1-phosphate + Guanine  (cytosol)

14. Purine-nucleoside phosphorylase (Xanthosine) (PUNP7_1)
   Phosphate + Xanthosine <-> Alpha-D-Ribose 1-phosphate + Xanthine  (cytosol)

15. ITP cytidine 5'-phosphotransferase (UUPP)
   Cytidine + ITP -> CMP + IDP + H+  (cytosol)
   Genes: k141_24_67